Cellulomonas_SEED_model (itsamit/GCM): Citrate cycle (TCA cycle)
Organism: an organism or community that the file does not name
11 reactions and 10 genes.
The model file names no subsystems; reactions are grouped by the subsystem or pathway that their identifiers have in BiGG, VMH, KEGG or MetaCyc, so a group may be only a fragment of its pathway.

1. (S)-malate:NAD+ oxidoreductase, EC 1.1.1.299, 1.1.1.37
   NAD + L-Malate ⇌ NADH + Oxaloacetate + H+  (cytosol_0)
   Genes: fig|6666666.1000126.peg.1813 or fig|6666666.1000126.peg.1813

2. acetyl CoA oxaloacetate C acetyltransferase thioester hydrolysing, EC 2.3.3.1, 2.3.3.16, 2.3.3.3
   H2O + Acetyl-CoA + Oxaloacetate → CoA + H+ + Citrate  (cytosol_0)
   Genes: fig|6666666.1000126.peg.71 or fig|6666666.1000126.peg.1395

3. citrate hydro lyase cis aconitate forming, EC 4.2.1.3, 4.2.1.4
   Citrate ⇌ H2O + cis-Aconitate  (cytosol_0)
   Genes: fig|6666666.1000126.peg.1177 and fig|6666666.1000126.peg.1177

4. isocitrate hydro lyase cis aconitate forming, EC 4.2.1.3
   Isocitrate ⇌ H2O + cis-Aconitate  (cytosol_0)
   Genes: fig|6666666.1000126.peg.1177 and fig|6666666.1000126.peg.1177

5. Succinate:CoA ligase (ADP-forming), EC 6.2.1.5
   ATP + CoA + Succinate ⇌ ADP + Phosphate + Succinyl-CoA  (cytosol_0)
   Genes: fig|6666666.1000126.peg.1827 and fig|6666666.1000126.peg.1826

6. succinyl-CoA:enzyme N6-(dihydrolipoyl)lysine S-succinyltransferase, EC 2.3.1.61
   Succinyl-CoA + Dihydrolipoamide ⇌ CoA + S-Succinyldihydrolipoamide  (cytosol_0)
   Genes: fig|6666666.1000126.peg.319

7. 3-Carboxy-1-hydroxypropyl-ThPP:lipoamde, EC 1.2.4.2
   Lipoamide + 3-Carboxy-1-hydroxypropyl-ThPP ⇌ TPP + S-Succinyldihydrolipoamide  (cytosol_0)
   Genes: fig|6666666.1000126.peg.319 or fig|6666666.1000126.peg.376

8. 2-Oxoglutarate:Thiamin diphosphate 2-oxidoreductase(decarboxylating, EC 1.2.4.2
   2-Oxoglutarate + TPP + H+ → CO2 + 3-Carboxy-1-hydroxypropyl-ThPP  (cytosol_0)
   Genes: fig|6666666.1000126.peg.319 or fig|6666666.1000126.peg.376

9. S malate hydro lyase fumarate forming, EC 4.2.1.2
   L-Malate ⇌ H2O + Fumarate  (cytosol_0)
   Genes: fig|6666666.1000126.peg.32

10. Isocitrate:NADP+ oxidoreductase (decarboxylating), EC 1.1.1.42
   NADP + Isocitrate ⇌ NADPH + H+ + Oxalosuccinate  (cytosol_0)
   Genes: fig|6666666.1000126.peg.1816

11. oxalosuccinate carboxy lyase 2 oxoglutarate forming, EC 1.1.1.42, 4.1.1.-
   H+ + Oxalosuccinate → CO2 + 2-Oxoglutarate  (cytosol_0)
   Genes: fig|6666666.1000126.peg.1816